BL (cumbof/muODE): flavin biosynthesis I (bacteria and plants)
Organism: an organism or community that the file does not name
10 reactions and 4 genes.

reaction | equation | compartment | EC | gene rule | PMID
rxn00300_c0: GTP 7,8-8,9-dihydrolase (diphosphate-forming) | 3 H2O + GTP -> PPi + 3 H+ + Formate + 2,5-Diamino-6-(5'-phosphoribosylamino)-4-pyrimidineone | cytosol | 3.5.4.25 | CP001095_1_386 | -
rxn02475_c0: 2,5-Diamino-6-hydroxy-4-(5-phosphoribosylamino)-pyrimidine 2-aminohydrolase | H2O + H+ + 2,5-Diamino-6-(5'-phosphoribosylamino)-4-pyrimidineone -> NH3 + 5-Amino-6--5-phosphoribosylaminouracil | cytosol | 3.5.4.26 | CP001095_1_384 | -
rxn02474_c0: 5-amino-6-(5-phosphoribitylamino)uracil:NADP+ 1'-oxidoreductase | NADP + 5-Amino-6--5-phosphoribitylaminouracil <-> H+ + NADPH + 5-Amino-6--5-phosphoribosylaminouracil | cytosol | 1.1.1.193 | CP001095_1_384 | -
rxn05040_c0: D-ribulose 5-phosphate formate-lyase (L-3,4-dihydroxybutan-2-one 4-phosphate-forming) | D-Ribulose5-phosphate -> H+ + Formate + 3-4-dihydroxy-2-butanone4-phosphate | cytosol | 4.1.99.12 | CP001095_1_386 | -
rxn03080_c0: 5-amino-6-(D-ribitylamino)uracil butanedionetransferase | 4--1-D-Ribitylamino-5-aminouracil + 3-4-dihydroxy-2-butanone4-phosphate <-> 2 H2O + Phosphate + H+ + 6-7-Dimethyl-8--1-D-ribityllumazine | cytosol | 2.5.1.78 | CP001095_1_387 | -
rxn00048_c0: 6,7-Dimethyl-8-(1-D-ribityl)lumazine:6,7-dimethyl-8-(1-D-ribityl)lumazine 2,3-butanediyltransferase | H+ + 2 6-7-Dimethyl-8--1-D-ribityllumazine -> Riboflavin + 4--1-D-Ribitylamino-5-aminouracil | cytosol | 2.5.1.9 | CP001095_1_385 | -
rxn00392_c0: ATP:riboflavin 5'-phosphotransferase | Riboflavin + ATP -> H+ + ADP + FMN | cytosol | 2.7.1.26 | - | -
rxn00122_c0: ATP:FMN adenylyltransferase | ATP + FMN <-> PPi + FAD | cytosol | 2.7.7.2 | - | -
rxn10506_c0: 2,5-diamino-6-ribitylamino-4(3H)-pyrimidinone 5'-phosphate deaminase | H2O + H+ + 2,5-diamino-6-ribitylamino-4(3H)-pyrimidinone 5'-phosphate -> NH3 + 5-Amino-6--5-phosphoribitylaminouracil | cytosol | 3.5.4.26 | CP001095_1_384 | -
rxn05039_c0: pyrimidine phosphatase | H2O + 5-Amino-6--5-phosphoribitylaminouracil -> Phosphate + 4--1-D-Ribitylamino-5-aminouracil | cytosol | 3.1.3.104 | - | -

Genes: CP001095_1_385, CP001095_1_386, CP001095_1_384, CP001095_1_387